Nucleotide metabolism - Lupinus angustifolius (narrow-leaved blue lupine)
KEGG pathway lang01232
Organism: Lupinus angustifolius (narrow-leaved blue lupine) (Eukaryotes > Plants > Eudicots > Pea family)
Genes are placed on KEGG's reference pathway by orthology. The organism may not use every step.
Class: Pathway map

Deoxyribonucleotide biosynthesis, ADP/GDP/CDP/UDP => dATP/dGTP/dCTP/dUTP (module M00053, complete in this genome):
(1) ADP => dADP. dADP + Thioredoxin disulfide + H2O <=> Thioredoxin + ADP (R02017, EC 1.17.4.1). Catalysed by ribonucleoside-diphosphate reductase subunit M1: 109337653, 109360372, 109361590; ribonucleoside-diphosphate reductase subunit M2: 109338955, 109356696, 109360242.
(2) dADP <=> dATP. ATP + dADP <=> ADP + dATP (R01137, EC 2.7.4.6). Catalysed by nucleoside-diphosphate kinase: 109331537, 109348594, 109349916, 109352462, 109357931, 109362546.
(3) New starting compound: GDP => dGDP. dGDP + Thioredoxin disulfide + H2O <=> GDP + Thioredoxin (R02019, EC 1.17.4.1). Catalysed by ribonucleoside-diphosphate reductase subunit M1: 109337653, 109360372, 109361590; ribonucleoside-diphosphate reductase subunit M2: 109338955, 109356696, 109360242.
(4) dGDP <=> dGTP. ATP + dGDP <=> ADP + dGTP (R01857, EC 2.7.4.6). Catalysed by nucleoside-diphosphate kinase: 109331537, 109348594, 109349916, 109352462, 109357931, 109362546.
(5) New starting compound: CDP => dCDP. dCDP + Thioredoxin disulfide + H2O <=> Thioredoxin + CDP (R02024, EC 1.17.4.1). Catalysed by ribonucleoside-diphosphate reductase subunit M1: 109337653, 109360372, 109361590; ribonucleoside-diphosphate reductase subunit M2: 109338955, 109356696, 109360242.
(6) dCDP <=> dCTP. ATP + dCDP <=> ADP + dCTP (R02326, EC 2.7.4.6). Catalysed by nucleoside-diphosphate kinase: 109331537, 109348594, 109349916, 109352462, 109357931, 109362546.
(7) New starting compound: UDP <=> dUDP. dUDP + Thioredoxin disulfide + H2O <=> Thioredoxin + UDP (R02018, EC 1.17.4.1). Catalysed by ribonucleoside-diphosphate reductase subunit M1: 109337653, 109360372, 109361590; ribonucleoside-diphosphate reductase subunit M2: 109338955, 109356696, 109360242.
(8) dUDP <=> dUTP. ATP + dUDP <=> ADP + dUTP (R02331, EC 2.7.4.6). Catalysed by nucleoside-diphosphate kinase: 109331537, 109348594, 109349916, 109352462, 109357931, 109362546.

Pyrimidine deoxyribonucleotide biosynthesis, UDP => dTTP (module M00938, complete in this genome):
(1) UDP <=> dUDP. Reaction R02018 (109337653, 109360372, 109361590, 109338955, 109356696, 109360242), as in step 7 of module M00053.
(2) dUDP <=> dUTP. Reaction R02331 (109331537, 109348594, 109349916, 109352462, 109357931, 109362546), as in step 8 of module M00053.
(3) dUTP => dUMP. dUTP + H2O <=> dUMP + Diphosphate (R02100, EC 3.6.1.23). Catalysed by dUTP diphosphatase: 109355970, 109360492.
(4) dUMP => dTMP. dUMP + 5,10-Methylenetetrahydrofolate <=> Dihydrofolate + dTMP (R02101, EC 2.1.1.45). Catalysed by dihydrofolate reductase / thymidylate synthase: 109344038, 109355467.
(5) dTMP => dTDP. ATP + dTMP <=> ADP + dTDP (R02094, EC 2.7.4.9). Catalysed by dTMP kinase: 109355993, 109356514, 109359334.
(6) dTDP <=> dTTP. ATP + dTDP <=> ADP + dTTP (R02093, EC 2.7.4.6). Catalysed by nucleoside-diphosphate kinase: 109331537, 109348594, 109349916, 109352462, 109357931, 109362546.

Guanine ribonucleotide biosynthesis, IMP => GDP,GTP (module M00050, complete in this genome):
(1) IMP => Xanthosine 5'-phosphate. IMP + NAD+ + H2O <=> Xanthosine 5'-phosphate + NADH + H+ (R01130, EC 1.1.1.205). Catalysed by IMP dehydrogenase: 109347987, 109356577.
(2) Xanthosine 5'-phosphate => GMP. ATP + Xanthosine 5'-phosphate + Ammonia <=> AMP + Diphosphate + GMP (R01230, EC 6.3.5.2). Catalysed by GMP synthase (glutamine-hydrolysing): 109349957. Alternatively: ATP + Xanthosine 5'-phosphate + L-Glutamine + H2O <=> AMP + Diphosphate + GMP + L-Glutamate (R01231, EC 6.3.5.2). Catalysed by GMP synthase (glutamine-hydrolysing): 109349957.
(3) GMP <=> GDP. ATP + GMP <=> ADP + GDP (R00332, EC 2.7.4.8). Catalysed by guanylate kinase: 109334682, 109334820, 109348231.
(4) GDP <=> GTP. ATP + GDP <=> ADP + GTP (R00330, EC 2.7.4.6). Catalysed by nucleoside-diphosphate kinase: 109331537, 109348594, 109349916, 109352462, 109357931, 109362546.

Pyrimidine ribonucleotide biosynthesis, UMP => UDP/UTP,CDP/CTP (module M00052, complete in this genome):
(1) UMP <=> UDP. ATP + UMP <=> ADP + UDP (R00158, EC 2.7.4.14, 2.7.4.22). Catalysed by uridylate kinase: 109358905, 109361815; UMP-CMP kinase: 109325760, 109352230, 109363653.
(2) UDP <=> UTP. ATP + UDP <=> ADP + UTP (R00156, EC 2.7.4.6). Catalysed by nucleoside-diphosphate kinase: 109331537, 109348594, 109349916, 109352462, 109357931, 109362546.
(3) UTP => CTP. ATP + UTP + Ammonia <=> ADP + Orthophosphate + CTP (R00571, EC 6.3.4.2). Catalysed by CTP synthase: 109325802, 109331869, 109334771, 109336048, 109346286, 109347966, 109350238, 109357284. Alternatively: ATP + UTP + L-Glutamine + H2O <=> ADP + Orthophosphate + CTP + L-Glutamate (R00573, EC 6.3.4.2). Catalysed by CTP synthase: 109325802, 109331869, 109334771, 109336048, 109346286, 109347966, 109350238, 109357284.
(4) CTP <=> CDP. ATP + CDP <=> ADP + CTP (R00570, EC 2.7.4.6). Catalysed by nucleoside-diphosphate kinase: 109331537, 109348594, 109349916, 109352462, 109357931, 109362546.

Adenine ribonucleotide biosynthesis, IMP => ADP,ATP (module M00049, complete in this genome):
(1) IMP => N6-(1,2-Dicarboxyethyl)-AMP. GTP + IMP + L-Aspartate <=> GDP + Orthophosphate + N6-(1,2-Dicarboxyethyl)-AMP (R01135, EC 6.3.4.4). Catalysed by adenylosuccinate synthase: 109334557, 109356168, 109356960.
(2) N6-(1,2-Dicarboxyethyl)-AMP => AMP. N6-(1,2-Dicarboxyethyl)-AMP <=> Fumarate + AMP (R01083, EC 4.3.2.2). Catalysed by adenylosuccinate lyase: 109360431.
(3) AMP <=> ADP. ATP + AMP <=> 2 ADP (R00127, EC 2.7.4.3). Catalysed by adenylate kinase: 109325134, 109327162, 109334249, 109334500, 109340835, 109348405, 109349664, 109350658, 109357937, 109358876, 109361238, 109361980; adenylate kinase: 109336621, 109359222.
(4) ADP <=> ATP. ATP + NDP <=> ADP + Nucleoside triphosphate (R00331, EC 2.7.4.6). Catalysed by nucleoside-diphosphate kinase: 109331537, 109348594, 109349916, 109352462, 109357931, 109362546.

Adenine ribonucleotide degradation, AMP => Urate (module M00958, partly present):
(1) AMP => IMP. AMP + H2O <=> IMP + Ammonia (R00181, EC 3.5.4.6). Catalysed by AMP deaminase: 109325638, 109360828, 109361092.
(2) IMP => Inosine. IMP + H2O <=> Inosine + Orthophosphate (R01126, EC 3.1.3.5). Catalysed by 5'/3'-nucleotidase: 109342908, 109351267, 109354664.
(3) From the substrate of step 1: AMP => Adenosine. AMP + H2O <=> Adenosine + Orthophosphate (R00183, EC 3.1.3.5). Catalysed by 5'/3'-nucleotidase: 109342908, 109351267, 109354664.
(4) Adenosine => Inosine. Reaction R01560. No gene is listed for this step.
(5) Inosine <=> Hypoxanthine. Reaction R01863. No gene is listed for this step.
(6) Hypoxanthine => Xanthine. Hypoxanthine + NAD+ + H2O <=> Xanthine + NADH + H+ (R01768, EC 1.17.1.4). Catalysed by xanthine dehydrogenase/oxidase: 109351322. Alternatively: Hypoxanthine + Oxygen + H2O <=> Xanthine + Hydrogen peroxide (R01769, EC 1.17.3.2). Catalysed by xanthine dehydrogenase/oxidase: 109351322.
(7) Xanthine => Urate. Xanthine + NAD+ + H2O <=> Urate + NADH + H+ (R02103, EC 1.17.1.4). Catalysed by xanthine dehydrogenase/oxidase: 109351322. Alternatively: Xanthine + H2O + Oxygen <=> Urate + Hydrogen peroxide (R02107, EC 1.17.3.2). Catalysed by xanthine dehydrogenase/oxidase: 109351322.

Further reactions:
- GMP => Guanosine. GMP + H2O <=> Guanosine + Orthophosphate (R01227, EC 3.1.3.5). Catalysed by 5'/3'-nucleotidase: 109342908, 109351267, 109354664.
- ADP => AMP. ADP + H2O <=> AMP + Orthophosphate (R00122, EC 3.6.1.5). Catalysed by apyrase: 109357095, 109360758; apyrase: 109337182, 109347590, 109354843, 109357816, 109358598.
- Adenine <=> AMP. AMP + Diphosphate <=> Adenine + 5-Phospho-alpha-D-ribose 1-diphosphate (R00190, EC 2.4.2.7). Catalysed by adenine phosphoribosyltransferase: 109327225, 109328119, 109328212, 109343752, 109348912.
- Hypoxanthine => IMP. IMP + Diphosphate <=> Hypoxanthine + 5-Phospho-alpha-D-ribose 1-diphosphate (R01132, EC 2.4.2.8). Catalysed by hypoxanthine phosphoribosyltransferase: 109335816.
- GDP => GMP. GDP + H2O <=> GMP + Orthophosphate (R00328, EC 3.6.1.5). Catalysed by apyrase: 109357095, 109360758; apyrase: 109337182, 109347590, 109354843, 109357816, 109358598.
- dGMP => Deoxyguanosine. dGMP + H2O <=> Deoxyguanosine + Orthophosphate (R01968, EC 3.1.3.5, 3.1.3.89). Catalysed by 5'/3'-nucleotidase: 109342908, 109351267, 109354664; 5'-deoxynucleotidase: 109336974, 109339438, 109355754.
- Guanine => GMP. GMP + Diphosphate <=> Guanine + 5-Phospho-alpha-D-ribose 1-diphosphate (R01229, EC 2.4.2.8). Catalysed by hypoxanthine phosphoribosyltransferase: 109335816.
- dGMP <=> dGDP. ATP + dGMP <=> ADP + dGDP (R02090, EC 2.7.4.8). Catalysed by guanylate kinase: 109334682, 109334820, 109348231.
- CDP => CMP. CDP + H2O <=> CMP + Orthophosphate (R00514, EC 3.6.1.5). Catalysed by apyrase: 109357095, 109360758; apyrase: 109337182, 109347590, 109354843, 109357816, 109358598.
- Uracil => UMP. UMP + Diphosphate <=> Uracil + 5-Phospho-alpha-D-ribose 1-diphosphate (R00966, EC 2.4.2.9). Catalysed by uracil phosphoribosyltransferase: 109338119, 109350356.
- UMP => Uridine. UMP + H2O <=> Uridine + Orthophosphate (R00963, EC 3.1.3.5). Catalysed by 5'/3'-nucleotidase: 109342908, 109351267, 109354664.
- Uridine => UMP. ATP + Uridine <=> ADP + UMP (R00964, EC 2.7.1.48). Catalysed by uridine kinase: 109336068, 109340281, 109342135, 109344765, 109350283, 109350660, 109353385, 109354766, 109357307.
- Uridine => UMP. GTP + Uridine <=> GDP + UMP (R00968, EC 2.7.1.48). Catalysed by uridine kinase: 109336068, 109340281, 109342135, 109344765, 109350283, 109350660, 109353385, 109354766, 109357307.
- Uridine => Uracil. Uridine + H2O <=> Uracil + D-Ribose (R01080, EC 3.2.2.3). Catalysed by uridine nucleosidase: 109330896, 109339232, 109357494.
- CMP => Cytidine. CMP + H2O <=> Cytidine + Orthophosphate (R00511, EC 3.1.3.5, 3.1.3.91). Catalysed by 5'/3'-nucleotidase: 109342908, 109351267, 109354664; 7-methylguanosine nucleotidase: 109346118.
- Cytidine => CMP. ATP + Cytidine <=> ADP + CMP (R00513, EC 2.7.1.48). Catalysed by uridine kinase: 109336068, 109340281, 109342135, 109344765, 109350283, 109350660, 109353385, 109354766, 109357307.
- CMP <=> CDP. ATP + CMP <=> ADP + CDP (R00512, EC 2.7.4.14). Catalysed by UMP-CMP kinase: 109325760, 109352230, 109363653.
- Cytidine => CMP. GTP + Cytidine <=> GDP + CMP (R00517, EC 2.7.1.48). Catalysed by uridine kinase: 109336068, 109340281, 109342135, 109344765, 109350283, 109350660, 109353385, 109354766, 109357307.
- Cytidine => Uridine. Cytidine + H2O <=> Uridine + Ammonia (R01878, EC 3.5.4.5). Catalysed by cytidine deaminase: 109349863, 109351104.
- dCTP => dCMP. dCTP + H2O <=> dCMP + Diphosphate (R01668, EC 3.6.1.12). Catalysed by dCTP diphosphatase: 109352748, 109359141, 109359939, 109362544.
- dCMP => dUMP. dCMP + H2O <=> dUMP + Ammonia (R01663, EC 3.5.4.12). Catalysed by dCMP deaminase: 109362261.
- dUMP => dUDP. ATP + dUMP <=> ADP + dUDP (R02098, EC 2.7.4.9). Catalysed by dTMP kinase: 109355993, 109356514, 109359334.
- dUMP => Deoxyuridine. dUMP + H2O <=> Deoxyuridine + Orthophosphate (R02102, EC 3.1.3.5, 3.1.3.89). Catalysed by 5'/3'-nucleotidase: 109342908, 109351267, 109354664; 5'-deoxynucleotidase: 109336974, 109339438, 109355754.
- Deoxyuridine => dUMP. ATP + Deoxyuridine <=> ADP + dUMP (R02099, EC 2.7.1.21). Catalysed by thymidine kinase: 109350680.
- dCMP => Deoxycytidine. dCMP + H2O <=> Deoxycytidine + Orthophosphate (R01664, EC 3.1.3.5, 3.1.3.89). Catalysed by 5'/3'-nucleotidase: 109342908, 109351267, 109354664; 5'-deoxynucleotidase: 109336974, 109339438, 109355754.
- dCMP <=> dCDP. ATP + dCMP <=> ADP + dCDP (R01665, EC 2.7.4.14). Catalysed by UMP-CMP kinase: 109325760, 109352230, 109363653.
- Deoxycytidine => Deoxyuridine. Deoxycytidine + H2O <=> Deoxyuridine + Ammonia (R02485, EC 3.5.4.5). Catalysed by cytidine deaminase: 109349863, 109351104.
- dTMP => Thymidine. dTMP + H2O <=> Thymidine + Orthophosphate (R01569, EC 3.1.3.5, 3.1.3.89). Catalysed by 5'/3'-nucleotidase: 109342908, 109351267, 109354664; 5'-deoxynucleotidase: 109336974, 109339438, 109355754.
- Thymidine => dTMP. ATP + Thymidine <=> ADP + dTMP (R01567, EC 2.7.1.21). Catalysed by thymidine kinase: 109350680.
- dTDP => dTMP. dTDP + H2O <=> dTMP + Orthophosphate (R02092, EC 3.6.1.5). Catalysed by apyrase: 109357095, 109360758; apyrase: 109337182, 109347590, 109354843, 109357816, 109358598.
- dTTP => dTDP. dTTP + H2O <=> dTDP + Orthophosphate (R02095, EC 3.6.1.5). Catalysed by apyrase: 109357095, 109360758; apyrase: 109337182, 109347590, 109354843, 109357816, 109358598.
- dTTP => dTMP. dTTP + H2O <=> dTMP + Diphosphate (R11323, EC 3.6.1.9). Catalysed by ectonucleotide pyrophosphatase/phosphodiesterase family member 1/3: 109349867, 109358599.
- Adenosine <=> AMP. ATP + Adenosine <=> ADP + AMP (R00185, EC 2.7.1.20). Catalysed by adenosine kinase: 109334314, 109360395.
- Xanthine => Xanthosine 5'-phosphate. Xanthosine 5'-phosphate + Diphosphate <=> Xanthine + 5-Phospho-alpha-D-ribose 1-diphosphate (R02142, EC 2.4.2.8). Catalysed by hypoxanthine phosphoribosyltransferase: 109335816.
- Xanthosine 5'-phosphate => Xanthosine. Xanthosine 5'-phosphate + H2O <=> Xanthosine + Orthophosphate (R02719, EC 3.1.3.5). Catalysed by 5'/3'-nucleotidase: 109342908, 109351267, 109354664.
- ATP => ADP. ATP + H2O <=> ADP + Orthophosphate (R00086, EC 3.6.1.15, 3.6.1.5). Catalysed by apyrase: 109357095, 109360758; nucleoside-triphosphatase: 109333095; apyrase: 109337182, 109347590, 109354843, 109357816, 109358598.
- ATP => AMP. ATP + H2O <=> AMP + Diphosphate (R00087, EC 3.6.1.9). Catalysed by ectonucleotide pyrophosphatase/phosphodiesterase family member 1/3: 109349867, 109358599.
- GTP => GDP. GTP + H2O <=> GDP + Orthophosphate (R00335, EC 3.6.1.5). Catalysed by apyrase: 109357095, 109360758; apyrase: 109337182, 109347590, 109354843, 109357816, 109358598.
- GTP => GMP. GTP + H2O <=> GMP + Diphosphate (R00426, EC 3.6.1.9). Catalysed by ectonucleotide pyrophosphatase/phosphodiesterase family member 1/3: 109349867, 109358599.
- UTP => UDP. UTP + H2O <=> UDP + Orthophosphate (R00159, EC 3.6.1.5). Catalysed by apyrase: 109357095, 109360758; apyrase: 109337182, 109347590, 109354843, 109357816, 109358598.
- UTP => UMP. UTP + H2O <=> UMP + Diphosphate (R00662, EC 3.6.1.9). Catalysed by ectonucleotide pyrophosphatase/phosphodiesterase family member 1/3: 109349867, 109358599.
- CTP => CMP. CTP + H2O <=> CMP + Diphosphate (R00515, EC 3.6.1.9). Catalysed by ectonucleotide pyrophosphatase/phosphodiesterase family member 1/3: 109349867, 109358599.
- CTP => CDP. CTP + H2O <=> CDP + Orthophosphate (R00569, EC 3.6.1.5). Catalysed by apyrase: 109357095, 109360758; apyrase: 109337182, 109347590, 109354843, 109357816, 109358598.
- XTP => Xanthosine 5'-phosphate. XTP + H2O <=> Xanthosine 5'-phosphate + Diphosphate (R02720, EC 3.6.1.66). Catalysed by XTP/dITP diphosphohydrolase: 109338705.
- dIDP <=> dITP. ATP + dIDP <=> ADP + dITP (R03530, EC 2.7.4.6). Catalysed by nucleoside-diphosphate kinase: 109331537, 109348594, 109349916, 109352462, 109357931, 109362546.
- dITP => 2'-Deoxyinosine 5'-phosphate. dITP + H2O <=> 2'-Deoxyinosine 5'-phosphate + Diphosphate (R03531, EC 3.6.1.66). Catalysed by XTP/dITP diphosphohydrolase: 109338705.
- 2'-Deoxyinosine 5'-phosphate => Deoxyinosine. 2'-Deoxyinosine 5'-phosphate + H2O <=> Deoxyinosine + Orthophosphate (R12958, EC 3.1.3.5, 3.1.3.89). Catalysed by 5'/3'-nucleotidase: 109342908, 109351267, 109354664; 5'-deoxynucleotidase: 109336974, 109339438, 109355754.
- ITP => IDP. ITP + H2O <=> IDP + Orthophosphate (R00719, EC 3.6.1.5). Catalysed by apyrase: 109357095, 109360758; apyrase: 109337182, 109347590, 109354843, 109357816, 109358598.
- IDP <=> ITP. ATP + IDP <=> ADP + ITP (R00722, EC 2.7.4.6). Catalysed by nucleoside-diphosphate kinase: 109331537, 109348594, 109349916, 109352462, 109357931, 109362546.
- IDP => IMP. IDP + H2O <=> IMP + Orthophosphate (R00961, EC 3.6.1.5). Catalysed by apyrase: 109357095, 109360758; apyrase: 109337182, 109347590, 109354843, 109357816, 109358598.
- dAMP <=> dADP. ATP + dAMP <=> ADP + dADP (R01547, EC 2.7.4.3). Catalysed by adenylate kinase: 109325134, 109327162, 109334249, 109334500, 109340835, 109348405, 109349664, 109350658, 109357937, 109358876, 109361238, 109361980; adenylate kinase: 109336621, 109359222.
- dAMP => Deoxyadenosine. dAMP + H2O <=> Deoxyadenosine + Orthophosphate (R02088, EC 3.1.3.5, 3.1.3.89). Catalysed by 5'/3'-nucleotidase: 109342908, 109351267, 109354664; 5'-deoxynucleotidase: 109336974, 109339438, 109355754.

Modules complete in this genome:
- Adenine ribonucleotide biosynthesis, IMP => ADP,ATP (M00049)
- Guanine ribonucleotide biosynthesis, IMP => GDP,GTP (M00050)
- Pyrimidine ribonucleotide biosynthesis, UMP => UDP/UTP,CDP/CTP (M00052)
- Deoxyribonucleotide biosynthesis, ADP/GDP/CDP/UDP => dATP/dGTP/dCTP/dUTP (M00053)
- Pyrimidine deoxyribonucleotide biosynthesis, UDP => dTTP (M00938)
